A KEGG organism pathway
Organism: Nitratiruptor sp. YY08-10 (Prokaryotes > Bacteria > Campylobacterota > Nitratiruptor)
The steps and any description are KEGG's general ones. This genome's genes are matched to them by orthology.
Only part of this genome's gene assignments is listed here.

[Reactions]
  5-Phospho-alpha-D-ribose 1-diphosphate <=> 1-(5-Phospho-D-ribosyl)-ATP. 1-(5-Phospho-D-ribosyl)-ATP + Diphosphate <=> ATP + 5-Phospho-alpha-D-ribose 1-diphosphate (R01071, EC 2.4.2.17). Catalysed by ATP phosphoribosyltransferase: NitYY0810_C0874.
  L-Histidinol phosphate => L-Histidinol. L-Histidinol phosphate + H2O <=> L-Histidinol + Orthophosphate (R03013, EC 3.1.3.15). Catalysed by histidinol-phosphatase (PHP family): NitYY0810_C1599.
  N-Formyl-L-aspartate => L-Aspartate. N-Formyl-L-aspartate + H2O <=> Formate + L-Aspartate (R00526, EC 3.5.1.15). Catalysed by aspartoacylase: NitYY0810_C1162.

The pathway described above: Histidine metabolism - Nitratiruptor sp. YY08-10
KEGG pathway nih00340
Class: Metabolism > Amino acid metabolism

[Modules complete in this genome]
  Histidine biosynthesis, PRPP => histidine (M00026)
